Omega-3 fatty acid metabolism in Homo sapiens
Subsystem of blankName (saracardoso/Metabolic_Models), a genome-scale metabolic model of Homo sapiens. It holds 75 reactions and 53 genes.

reaction | equation | compartment | EC | gene rule | PMID
MAR02472 | H+ + linolenoyl-CoA + NADPH + O2 -> (6Z,9Z,12Z,15Z)-octadecatetraenoyl-CoA + 2 H2O + NADP+ | cytosol | 1.14.19.- | FADS2 or FADS1 or FADS3 | - Closed in the default model.
MAR02475 | (6Z,9Z,12Z,15Z)-octadecatetraenoyl-CoA + H+ + malonyl-CoA -> 3-keto-eicosa-8,11,14,17-all-cis-tetraenoyl-CoA + CO2 + CoA | cytosol | 2.3.1.199 | ELOVL5 or ELOVL1 or ELOVL4 or ELOVL3 or ELOVL7 or ELOVL6 or ELOVL2 | 10970790, 10970790
MAR02478 | 3-keto-eicosa-8,11,14,17-all-cis-tetraenoyl-CoA + H+ + NADPH -> 3(S)-hydroxy-all-cis-8,11,14,17-eicosatetraenoyl-CoA + NADP+ | cytosol | 1.1.1.330 | HSD17B12 | 10970790, 10970790
MAR02480 | 3(S)-hydroxy-all-cis-8,11,14,17-eicosatetraenoyl-CoA -> eicosa-(2E,8Z,11Z,14Z,17Z)-pentaenoyl-CoA + H2O | cytosol | 4.2.1.134 | HACD3 or HIGD2A or HACD1 or HACD4 or HACD2 | 10970790, 10970790
MAR02482 | eicosa-(2E,8Z,11Z,14Z,17Z)-pentaenoyl-CoA + H+ + NADPH -> (8Z,11Z,14Z,17Z)-eicosatetraenoyl-CoA + NADP+ | cytosol | 1.3.1.93 | TECR or TECRL | 10970790, 10970790
MAR02484 | (8Z,11Z,14Z,17Z)-eicosatetraenoyl-CoA + H+ + NADPH + O2 -> (5Z,8Z,11Z,14Z,17Z)-eicosapentaenoyl-CoA + 2 H2O + NADP+ | cytosol | 1.14.19.- | FADS2 or FADS1 or FADS3 | - Closed in the default model.
MAR02486 | (5Z,8Z,11Z,14Z,17Z)-eicosapentaenoyl-CoA + H+ + malonyl-CoA -> 3-oxo-docosa-7,10,13,16,19-all-cis-pentaenoyl-CoA + CO2 + CoA | cytosol | 2.3.1.199 | ELOVL5 or ELOVL1 or ELOVL4 or ELOVL3 or ELOVL7 or ELOVL6 or ELOVL2 | 10970790, 10970790
MAR02489 | 3-oxo-docosa-7,10,13,16,19-all-cis-pentaenoyl-CoA + H+ + NADPH -> 3(S)-hydroxy-docosa-7,10,13,16,19-all-cis-pentaenoyl-CoA + NADP+ | cytosol | 1.1.1.330 | HSD17B12 | 10970790, 10970790
MAR02491 | 3(S)-hydroxy-docosa-7,10,13,16,19-all-cis-pentaenoyl-CoA -> 2-trans-7,10,13,16,19-all-cis-docosahexaenoyl-CoA + H2O | cytosol | 4.2.1.134 | HACD3 or HIGD2A or HACD1 or HACD4 or HACD2 | 10970790, 10970790
MAR02493 | 2-trans-7,10,13,16,19-all-cis-docosahexaenoyl-CoA + H+ + NADPH -> (7Z,10Z,13Z,16Z,19Z)-docosapentaenoyl-CoA + NADP+ | cytosol | 1.3.1.93 | TECR or TECRL | 10970790, 10970790
MAR02495 | (7Z,10Z,13Z,16Z,19Z)-docosapentaenoyl-CoA + H+ + NADPH + O2 -> (4Z,7Z,10Z,13Z,16Z,19Z)-docosahexaenoyl-CoA + 2 H2O + NADP+ | cytosol | - | - | -
MAR02497 | (7Z,10Z,13Z,16Z,19Z)-docosapentaenoyl-CoA + H+ + malonyl-CoA -> 3-oxo-tetracosa-9,12,15,18,21-all-cis-pentaenoyl-CoA + CO2 + CoA | cytosol | 2.3.1.199 | ELOVL5 or ELOVL1 or ELOVL4 or ELOVL3 or ELOVL7 or ELOVL6 or ELOVL2 | 10970790, 10970790
MAR02499 | 3-oxo-tetracosa-9,12,15,18,21-all-cis-pentaenoyl-CoA + H+ + NADPH -> 3(S)-hydroxy-tetracosa-9,12,15,18,21-all-cis-pentaenoyl-CoA + NADP+ | cytosol | 1.1.1.330 | HSD17B12 | 10970790, 10970790
MAR02501 | 3(S)-hydroxy-tetracosa-9,12,15,18,21-all-cis-pentaenoyl-CoA -> 2-trans-9,12,15,18,21-all-cis-tetracosahexaenoyl-CoA + H2O | cytosol | 4.2.1.134 | HACD3 or HIGD2A or HACD1 or HACD4 or HACD2 | 10970790, 10970790
MAR02503 | 2-trans-9,12,15,18,21-all-cis-tetracosahexaenoyl-CoA + H+ + NADPH -> (9Z,12Z,15Z,18Z,21Z)-tetracosapentaenoyl-CoA + NADP+ | cytosol | 1.3.1.93 | TECR or TECRL | 10970790, 10970790
MAR02505 | (9Z,12Z,15Z,18Z,21Z)-tetracosapentaenoyl-CoA + H+ + NADH + O2 -> (6Z,9Z,12Z,15Z,18Z,21Z)-tetracosahexaenoyl-CoA + 2 H2O + NAD+ | cytosol | 1.14.19.3 | FADS2 or FADS1 or FADS3 | -
MAR02515 | (8Z,11Z,14Z,17Z)-eicosatetraenoyl-CoA + H+ + malonyl-CoA -> 3-oxo-docosa-10,13,16,19-all-cis-tetraenoyl-CoA + CO2 + CoA | cytosol | 2.3.1.199 | ELOVL5 or ELOVL1 or ELOVL4 or ELOVL3 or ELOVL7 or ELOVL6 or ELOVL2 | 10970790, 10970790
MAR02516 | 3-oxo-docosa-10,13,16,19-all-cis-tetraenoyl-CoA + H+ + NADPH -> 3(S)-hydroxy-docosa-10,13,16,19-all-cis-tetraenoyl-CoA + NADP+ | cytosol | 1.1.1.330 | HSD17B12 | 10970790, 10970790
MAR02518 | 3(S)-hydroxy-docosa-10,13,16,19-all-cis-tetraenoyl-CoA -> H2O + trans,cis,cis,cis,cis-2,10,13,16,19-docosapentaenoyl-CoA | cytosol | 4.2.1.134 | HACD3 or HIGD2A or HACD1 or HACD4 or HACD2 | 10970790, 10970790
MAR02520 | H+ + NADPH + trans,cis,cis,cis,cis-2,10,13,16,19-docosapentaenoyl-CoA -> 10,13,16,19-docosatetraenoyl-CoA + NADP+ | cytosol | 1.3.1.93 | TECR or TECRL | 10970790, 10970790
MAR02522 | 10,13,16,19-docosatetraenoyl-CoA + H+ + malonyl-CoA -> 3-oxo-tetracosa-12,15,18,21-all-cis-tetraenoyl-CoA + CO2 + CoA | cytosol | 2.3.1.199 | ELOVL5 or ELOVL1 or ELOVL4 or ELOVL3 or ELOVL7 or ELOVL6 or ELOVL2 | 10970790, 10970790
MAR02524 | 3-oxo-tetracosa-12,15,18,21-all-cis-tetraenoyl-CoA + H+ + NADPH -> 3(S)-hydroxy-tetracosa-12,15,18,21-all-cis-tetraenoyl-CoA + NADP+ | cytosol | 1.1.1.330 | HSD17B12 | 10970790, 10970790
MAR02526 | 3(S)-hydroxy-tetracosa-12,15,18,21-all-cis-tetraenoyl-CoA -> H2O + trans,cis,cis,cis,cis-2,12,15,18,21-tetracosapentaenoyl-CoA | cytosol | 4.2.1.134 | HACD3 or HIGD2A or HACD1 or HACD4 or HACD2 | 10970790, 10970790
MAR02528 | H+ + NADPH + trans,cis,cis,cis,cis-2,12,15,18,21-tetracosapentaenoyl-CoA -> 12,15,18,21-tetracosatetraenoyl-CoA + NADP+ | cytosol | 1.3.1.93 | TECR or TECRL | 10970790, 10970790
MAR02510 | (6Z,9Z,12Z,15Z,18Z,21Z)-tetracosahexaenoyl-CoA + O2 -> delta2-THA-CoA + H2O2 | peroxisome | 1.3.3.6 | ACOX3 or ACOX1 | 11734209, 11734209
MAR02511 | delta2-THA-CoA + H2O -> 3-hydroxy-THA-CoA | peroxisome | 4.2.1.17 | HADHA and EHHADH and ECI1 and ECI2 | 11734209, 11734209
MAR02512 | 3-hydroxy-THA-CoA + NAD+ -> 3-keto-THA-CoA + H+ + NADH | peroxisome | 1.1.1.35, 1.1.1.211 | ACAA1 and EHHADH and HSD17B4 | 11734209, 11734209
MAR02513 | 3-keto-THA-CoA + CoA -> (4Z,7Z,10Z,13Z,16Z,19Z)-docosahexaenoyl-CoA + acetyl-CoA | peroxisome | 2.3.1.16 | ACAA1 and MYO5B | 11734209, 11734209
MAR02530 | H+ + linolenoyl-CoA + malonyl-CoA -> 3-oxoeicosa-cis,cis,cis-11,14,17-trienoyl-CoA + CO2 + CoA | cytosol | 2.3.1.199 | ELOVL5 or ELOVL1 or ELOVL4 or ELOVL3 or ELOVL7 or ELOVL6 or ELOVL2 | 10970790, 10970790
MAR02533 | 3-oxoeicosa-cis,cis,cis-11,14,17-trienoyl-CoA + H+ + NADPH -> (3S)-hydroxy-eicosa-cis,cis,cis-11,14,17-trienoyl-CoA + NADP+ | cytosol | 1.1.1.330 | HSD17B12 | 10970790, 10970790
MAR02535 | (3S)-hydroxy-eicosa-cis,cis,cis-11,14,17-trienoyl-CoA -> H2O + trans,cis,cis,cis-2,11,14,17-eicosatetraenoyl-CoA | cytosol | 4.2.1.134 | HACD3 or HIGD2A or HACD1 or HACD4 or HACD2 | 10970790, 10970790
MAR02537 | H+ + NADPH + trans,cis,cis,cis-2,11,14,17-eicosatetraenoyl-CoA -> (11Z,14Z,17Z)-eicosatrienoyl-CoA + NADP+ | cytosol | 1.3.1.93 | TECR or TECRL | 10970790, 10970790
MAR02540 | (11Z,14Z,17Z)-eicosatrienoyl-CoA + H+ + malonyl-CoA -> 3-oxo-docosa-13,16,19-all-cis-trienoyl-CoA + CO2 + CoA | cytosol | 2.3.1.199 | ELOVL5 or ELOVL1 or ELOVL4 or ELOVL3 or ELOVL7 or ELOVL6 or ELOVL2 | 10970790, 10970790
MAR02541 | 3-oxo-docosa-13,16,19-all-cis-trienoyl-CoA + H+ + NADPH -> 3(S)-hydroxy-docosa-13,16,19-all-cis-trienoyl-CoA + NADP+ | cytosol | 1.1.1.330 | HSD17B12 | 10970790, 10970790
MAR02542 | 3(S)-hydroxy-docosa-13,16,19-all-cis-trienoyl-CoA -> H2O + trans,cis,cis,cis-2,13,16,19-docosatetraenoyl-CoA | cytosol | 4.2.1.134 | HACD3 or HIGD2A or HACD1 or HACD4 or HACD2 | 10970790, 10970790
MAR02543 | H+ + NADPH + trans,cis,cis,cis-2,13,16,19-docosatetraenoyl-CoA -> 13,16,19-docosatrienoyl-CoA + NADP+ | cytosol | 1.3.1.93 | TECR or TECRL | 10970790, 10970790
MAR02544 | EPA + O2 -> 5(S)-HpEPE | cytosol | 1.13.11.34 | ALOX5 | 10617998
MAR02545 | 5(S)-HEPE + H2O <-> 5(S)-HpEPE + 2 H+ | cytosol | - | - | 6330066
MAR02549 | 5(S)-HpEPE <-> H2O + leukotriene A5 | cytosol | - | - | 8847485
MAR02550 | H2O + leukotriene A5 -> 5,12-dihydroxy-(6E)-LTB5 | cytosol | - | - | 8847485
MAR02551 | H2O + leukotriene A5 <-> leukotriene B5 | cytosol | 3.3.2.6 | LTA4H | 6330066, 6096400
MAR02553 | H+ + leukotriene B5 + NADPH + O2 -> 20-hydroxy-LTB5 + H2O + NADP+ | cytosol | 1.14.13.30 | CYP4F11 or CYP4F22 or CYP4F2 or CYP4F8 or CYP4F3 | 8847485
MAR02552 | GSH + leukotriene A5 <-> leukotriene C5 | cytosol | 4.4.1.20 | LTC4S | 6096400, 6330066
MAR02556 | H2O + leukotriene C5 <-> glutamate + leukotriene D5 | cytosol | 2.3.2.2 | GGT5 or GGT1 or GGTLC2 or GGT7 or GGT2P or GGT6 or GGTLC3 | 6096400, 6330066
MAR02546 | 5(S)-HEPE + NADP+ <-> 5-oxo-EPE + H+ + NADPH | cytosol | 1.1.1.184 | DHRS4 or CBR1 or CBR3 | 8847485
MAR02548 | 5(S)-HEPE + NADP+ <-> 5-oxo-EPE + H+ + NADPH | peroxisome | 1.1.1.184 | DHRS4 or CBR1 or CBR3 | 8847485
MAR02555 | H+ + leukotriene B5 + NADPH + O2 -> 20-hydroxy-LTB5 + H2O + NADP+ | endoplasmic reticulum | 1.14.13.30 | CYP4F11 or CYP4F22 or CYP4F2 or CYP4F8 or CYP4F3 | 8847485
MAR02557 | EPA + O2 -> 15(R)-HpEPE | cytosol | 1.14.99.1 | PTGS2 or PTGS1 | 11034610
MAR02558 | 15(R)-HpEPE -> 15(S)-HpEPE | cytosol | - | - | - Closed in the default model.
MAR02560 | 15(R)-HEPE + H2O <-> 15(R)-HpEPE + 2 H+ | cytosol | - | - | -
MAR02559 | 15(S)-HEPE + H2O -> 15(S)-HpEPE + 2 H+ | cytosol | - | - | 11034610 Closed in the default model.
MAR02561 | 15(R)-HEPE + O2 -> 5(S),6(S)-epoxy-15(R)-HEPE + H2O | cytosol | 1.13.11.34 | ALOX5 | -
MAR02562 | 5(S),6(S)-epoxy-15(R)-HEPE + H2O -> 15-epi-lipoxin B5 | cytosol | 3.3.2.9, 3.3.2.10 | EPHX2 or EPHX1 | 11034610
MAR02563 | 5(S),6(S)-epoxy-15(R)-HEPE + H2O -> 15-epi-lipoxin A5 | cytosol | 3.3.2.9, 3.3.2.10 | EPHX2 or EPHX1 | 11034610
MAR02565 | EPA + O2 -> 5(S)-HpEPE | nucleus | 1.13.11.34 | ALOX5 | 10617998
MAR02566 | EPA + O2 -> 15(R)-HpEPE | nucleus | 1.14.99.1 | PTGS2 or PTGS1 | 11034610
MAR02567 | 15(R)-HEPE + H2O <-> 15(R)-HpEPE + 2 H+ | nucleus | - | - | -
MAR02568 | 15(R)-HEPE + O2 -> 5(S),6(S)-epoxy-15(R)-HEPE + H2O | nucleus | 1.13.11.34 | ALOX5 | 11034610
MAR02570 | EPA + O2 -> 15(R)-HpEPE | endoplasmic reticulum | 1.14.99.1 | PTGS2 or PTGS1 | 11034610
MAR02571 | 15(R)-HEPE + H2O <-> 15(R)-HpEPE + 2 H+ | endoplasmic reticulum | - | - | -
MAR02572 | 15(R)-HEPE + O2 -> 5(S),6(S)-epoxy-15(R)-HEPE + H2O | endoplasmic reticulum | 1.13.11.34 | ALOX5 | 11034610
MAR02573 | 5(S),6(S)-epoxy-15(R)-HEPE + H2O -> 15-epi-lipoxin A5 | endoplasmic reticulum | 3.3.2.9, 3.3.2.10 | EPHX2 or EPHX1 | 11034610
MAR02574 | 5(S),6(S)-epoxy-15(R)-HEPE + H2O -> 15-epi-lipoxin B5 | endoplasmic reticulum | 3.3.2.9, 3.3.2.10 | EPHX2 or EPHX1 | 11034610
MAR02576 | EPA + O2 -> 15(R)-HpEPE | peroxisome | 1.14.99.1 | PTGS2 or PTGS1 | 11034610
MAR02577 | 15(R)-HEPE + H2O <-> 15(R)-HpEPE + 2 H+ | peroxisome | - | - | -
MAR02578 | 15(R)-HEPE + O2 -> 5(S),6(S)-epoxy-15(R)-HEPE + H2O | peroxisome | 1.13.11.34 | ALOX5 | -
MAR02579 | 5(S),6(S)-epoxy-15(R)-HEPE + H2O -> 15-epi-lipoxin A5 | peroxisome | 3.3.2.9, 3.3.2.10 | EPHX2 or EPHX1 | 11034610
MAR02580 | 5(S),6(S)-epoxy-15(R)-HEPE + H2O -> 15-epi-lipoxin B5 | peroxisome | 3.3.2.9, 3.3.2.10 | EPHX2 or EPHX1 | 11034610
MAR02581 | EPA + H+ + NADPH + 2 O2 -> H2O + NADP+ + PGH3 | cytosol | 1.14.99.1 | PTGS2 or PTGS1 or TBCB | - Closed in the default model.
MAR02583 | PGH3 -> prostaglandin E3 | cytosol | 5.3.99.3 | PTGES3 or PTGES2 or PTGES | 12234478 Closed in the default model.
MAR02582 | EPA + H+ + NADPH + 2 O2 -> H2O + NADP+ + PGH3 | nucleus | 1.14.99.1 | PTGS2 or PTGS1 or TBCB | - Closed in the default model.
MAR02584 | PGH3 -> prostaglandin E3 | nucleus | 5.3.99.3 | PTGES3 or PTGES2 or PTGES | 12234478 Closed in the default model.
MAR02586 | (18R)-HEPE + O2 -> 5,6-epoxy,(18R)-HEPE + H2O | cytosol | 1.13.11.34 | ALOX5 | -
MAR02587 | 5,12,18R-TriHEPE <-> 5,6-epoxy,(18R)-HEPE + H2O | cytosol | - | - | 11034610
MAR02588 | (18R)-hydroxy-(5Z,8Z,11Z,14Z,16E)-eicosapentaenoic acid + O2 <-> 5,6-epoxy,(18R)-HEPE + H2O | cytosol | 1.13.11.34 | ALOX5 | 11034610

Genes: FADS2, FADS1, FADS3, ELOVL5, ELOVL1, ELOVL4, ELOVL3, ELOVL7, ELOVL6, ELOVL2, HSD17B12, HACD3, HIGD2A, HACD1, HACD4, HACD2, TECR, TECRL, ACOX3, ACOX1, HADHA, EHHADH, ECI1, ECI2, ACAA1, HSD17B4, MYO5B, ALOX5, DHRS4, CBR1, CBR3, LTA4H, LTC4S, CYP4F11, CYP4F22, CYP4F2, CYP4F8, CYP4F3, GGT5, GGT1, GGTLC2, GGT7, GGT2P, GGT6, GGTLC3, PTGS2, PTGS1, EPHX2, EPHX1, TBCB, PTGES3, PTGES2, PTGES